Vitamin B2 metabolism in Propionibacterium sp 409 HC1
Subsystem of AGORA2 Propionibacterium sp 409 HC1, a genome-scale metabolic model of Propionibacterium sp 409 HC1, version 2.01. It holds 11 reactions and 9 genes.
Reactions are grouped by the subsystem they have in other AGORA2 strains.

1. 3,4-Dihydroxy-2-butanone-4-phosphate synthase, EC 4.1.99.12
   D-ribulose 5-phosphate(2-) -> 3,4-dihydroxy-2-butanone 4-phosphate + Formate + H+  (cytoplasm)
   Genes: HMPREF9947_RS05010 and HMPREF9947_RS05010

2. riboflavin synthase, EC 2.5.1.9
   4-(1-D-Ribitylamino)-5-aminouracil + 3,4-dihydroxy-2-butanone 4-phosphate -> 6,7-Dimethyl-8-(1-D-ribityl)lumazine + 2 H2O + phosphate  (cytoplasm)
   Genes: HMPREF9947_RS05015

3. riboflavin synthase, EC 2.5.1.9
   2 6,7-Dimethyl-8-(1-D-ribityl)lumazine -> 4-(1-D-Ribitylamino)-5-aminouracil + Riboflavin  (cytoplasm)
   Genes: HMPREF9947_RS05005

4. Riboflavin Kinase, EC 2.7.1.26
   ATP + Riboflavin -> ADP + FMN + H+  (cytoplasm)
   Genes: HMPREF9947_RS09350 and HMPREF9947_RS09350

5. FMN Adenylyltransferase, EC 2.7.7.2
   ATP + FMN + H+ -> FAD + Diphosphate  (cytoplasm)
   Genes: HMPREF9947_RS09350 and HMPREF9947_RS09350

6. Ferroxidase, EC 1.16.3.1
   4 Fe2+ + 4 H+ + O2 -> 4 Fe3+ + 2 H2O  (cytoplasm)
   Genes: HMPREF9947_RS07395

7. GTP cyclohydrolase II, EC 3.5.4.25
   GTP + 3 H2O -> 2,5-Diamino-6-hydroxy-4-(5-phosphoribosylamino)-pyrimidine + Formate + 2 H+ + Diphosphate  (cytoplasm)
   Genes: HMPREF9947_RS05010

8. diaminohydroxyphosphoribosylaminopyrimidine deaminase, EC 3.5.4.26
   2,5-Diamino-6-hydroxy-4-(5-phosphoribosylamino)-pyrimidine + H2O + H+ -> 5-Amino-6-(5-phosphoribosylamino)uracil + Ammonium  (cytoplasm)
   Genes: HMPREF9947_RS05000 and HMPREF9947_RS05000

9. 5-amino-6-(5-phosphoribosylamino)uracil reductase, EC 1.1.1.193
   5-Amino-6-(5-phosphoribosylamino)uracil + H+ + NADPH -> 5-Amino-6-(5-phosphoribitylamino)uracil + NADP+  (cytoplasm)
   Genes: HMPREF9947_RS05000

10. GTP diphosphokinase, EC 2.7.6.5
   ATP + GTP -> AMP + Guanosine 3-diphosphate 5-triphosphate + H+  (cytoplasm)
   Genes: HMPREF9947_RS06235

11. 5-Nucleotidase (dTMP), EC 3.1.3.35, 3.1.3.5, 3.1.3.89
   H2O + NMN -> phosphate + N-Ribosylnicotinamide  (cytoplasm)
   Genes: HMPREF9947_RS12885 or HMPREF9947_RS00430

Genes: HMPREF9947_RS05000, HMPREF9947_RS05010, HMPREF9947_RS07395, HMPREF9947_RS09350, HMPREF9947_RS06235, HMPREF9947_RS12885, HMPREF9947_RS00430, HMPREF9947_RS05015, HMPREF9947_RS05005